# Nucleotide metabolism - Rathayibacter tanaceti
KEGG pathway rte01232
Organism: Rathayibacter tanaceti (Prokaryotes > Bacteria > Actinomycetota > Rathayibacter)
Derived from the reference map by orthology, which does not show that the pathway is active here.
Only part of this genome's gene assignments is listed here.
Class: Pathway map

## Deoxyribonucleotide biosynthesis, ADP/GDP/CDP/UDP => dATP/dGTP/dCTP/dUTP (module M00053, complete in this genome)
(1) ADP => dADP. dADP + Thioredoxin disulfide + H2O <=> Thioredoxin + ADP (R02017, EC 1.17.4.1). Catalysed by ribonucleoside-diphosphate reductase alpha chain: nrdE (GSU10_03745); ribonucleoside-diphosphate reductase beta chain: nrdF (GSU10_03750).
(2) dADP <=> dATP. ATP + dADP <=> ADP + dATP (R01137, EC 2.7.4.6). Catalysed by nucleoside-diphosphate kinase: GSU10_07830.
(3) New starting compound: GDP => dGDP. dGDP + Thioredoxin disulfide + H2O <=> GDP + Thioredoxin (R02019, EC 1.17.4.1). Catalysed by ribonucleoside-diphosphate reductase alpha chain: nrdE; ribonucleoside-diphosphate reductase beta chain: nrdF.
(4) dGDP <=> dGTP. ATP + dGDP <=> ADP + dGTP (R01857, EC 2.7.4.6). Catalysed by nucleoside-diphosphate kinase: GSU10_07830.
(5) New starting compound: CDP => dCDP. dCDP + Thioredoxin disulfide + H2O <=> Thioredoxin + CDP (R02024, EC 1.17.4.1). Catalysed by ribonucleoside-diphosphate reductase alpha chain: nrdE; ribonucleoside-diphosphate reductase beta chain: nrdF.
(6) dCDP <=> dCTP. ATP + dCDP <=> ADP + dCTP (R02326, EC 2.7.4.6). Catalysed by nucleoside-diphosphate kinase: GSU10_07830.
(7) New starting compound: UDP <=> dUDP. dUDP + Thioredoxin disulfide + H2O <=> Thioredoxin + UDP (R02018, EC 1.17.4.1). Catalysed by ribonucleoside-diphosphate reductase alpha chain: nrdE; ribonucleoside-diphosphate reductase beta chain: nrdF.
(8) dUDP <=> dUTP. ATP + dUDP <=> ADP + dUTP (R02331, EC 2.7.4.6). Catalysed by nucleoside-diphosphate kinase: GSU10_07830.

## Adenine ribonucleotide biosynthesis, IMP => ADP,ATP (module M00049, complete in this genome)
(1) IMP => N6-(1,2-Dicarboxyethyl)-AMP. Reaction R01135.
(2) N6-(1,2-Dicarboxyethyl)-AMP => AMP. N6-(1,2-Dicarboxyethyl)-AMP <=> Fumarate + AMP (R01083, EC 4.3.2.2). Catalysed by adenylosuccinate lyase: purB (GSU10_13705).
(3) AMP <=> ADP. Reaction R00127 or R00333.
(4) ADP <=> ATP. ATP + NDP <=> ADP + Nucleoside triphosphate (R00331, EC 2.7.4.6). Catalysed by nucleoside-diphosphate kinase: GSU10_07830.

## Pyrimidine ribonucleotide biosynthesis, UMP => UDP/UTP,CDP/CTP (module M00052, partly present)
(1) UMP <=> UDP. Reaction R00158.
(2) UDP <=> UTP. ATP + UDP <=> ADP + UTP (R00156, EC 2.7.4.6). Catalysed by nucleoside-diphosphate kinase: GSU10_07830.
(3) UTP => CTP. ATP + UTP + Ammonia <=> ADP + Orthophosphate + CTP (R00571, EC 6.3.4.2). Catalysed by CTP synthase: GSU10_05850. Alternatively: ATP + UTP + L-Glutamine + H2O <=> ADP + Orthophosphate + CTP + L-Glutamate (R00573, EC 6.3.4.2). Catalysed by CTP synthase: GSU10_05850.
(4) CTP <=> CDP. ATP + CDP <=> ADP + CTP (R00570, EC 2.7.4.6). Catalysed by nucleoside-diphosphate kinase: GSU10_07830.

## Guanine ribonucleotide biosynthesis, IMP => GDP,GTP (module M00050, partly present)
(1) IMP => Xanthosine 5'-phosphate. Reaction R01130.
(2) Xanthosine 5'-phosphate => GMP. Reaction R01230 or R01231.
(3) GMP <=> GDP. ATP + GMP <=> ADP + GDP (R00332, EC 2.7.4.8). Catalysed by guanylate kinase: GSU10_06900.
(4) GDP <=> GTP. ATP + GDP <=> ADP + GTP (R00330, EC 2.7.4.6). Catalysed by nucleoside-diphosphate kinase: GSU10_07830.

## Further reactions
- dTDP <=> dTTP. ATP + dTDP <=> ADP + dTTP (R02093, EC 2.7.4.6). Catalysed by nucleoside-diphosphate kinase: GSU10_07830.
- IMP => Inosine. IMP + H2O <=> Inosine + Orthophosphate (R01126, EC 3.1.3.5). Catalysed by 5'-nucleotidase: GSU10_00730.
- AMP => Adenosine. AMP + H2O <=> Adenosine + Orthophosphate (R00183, EC 3.1.3.5). Catalysed by 5'-nucleotidase: GSU10_00730.
- Adenosine => Inosine. Adenosine + H2O <=> Inosine + Ammonia (R01560, EC 3.5.4.4). Catalysed by adenosine deaminase: GSU10_10625.
- GMP => Guanosine. GMP + H2O <=> Guanosine + Orthophosphate (R01227, EC 3.1.3.5). Catalysed by 5'-nucleotidase: GSU10_00730.
- Adenine => Hypoxanthine. Adenine + H2O <=> Hypoxanthine + Ammonia (R01244, EC 3.5.4.2). Catalysed by adenine deaminase: GSU10_03860.
- Hypoxanthine => IMP. IMP + Diphosphate <=> Hypoxanthine + 5-Phospho-alpha-D-ribose 1-diphosphate (R01132, EC 2.4.2.8). Catalysed by hypoxanthine phosphoribosyltransferase: hpt (GSU10_02145).
- dGMP => Deoxyguanosine. dGMP + H2O <=> Deoxyguanosine + Orthophosphate (R01968, EC 3.1.3.5). Catalysed by 5'-nucleotidase: GSU10_00730.
- Guanine => GMP. GMP + Diphosphate <=> Guanine + 5-Phospho-alpha-D-ribose 1-diphosphate (R01229, EC 2.4.2.8). Catalysed by hypoxanthine phosphoribosyltransferase: hpt.
- dGMP <=> dGDP. ATP + dGMP <=> ADP + dGDP (R02090, EC 2.7.4.8). Catalysed by guanylate kinase: GSU10_06900.
- Uracil => UMP. UMP + Diphosphate <=> Uracil + 5-Phospho-alpha-D-ribose 1-diphosphate (R00966, EC 2.4.2.9). Catalysed by pyrimidine operon attenuation protein / uracil phosphoribosyltransferase: pyrR (GSU10_06865).
- UMP => Uridine. UMP + H2O <=> Uridine + Orthophosphate (R00963, EC 3.1.3.5). Catalysed by 5'-nucleotidase: GSU10_00730.
- CMP => Cytidine. CMP + H2O <=> Cytidine + Orthophosphate (R00511, EC 3.1.3.5). Catalysed by 5'-nucleotidase: GSU10_00730.
- CMP <=> CDP. ATP + CMP <=> ADP + CDP (R00512, EC 2.7.4.25). Catalysed by CMP/dCMP kinase: cmk (GSU10_05890).
- dUMP => Deoxyuridine. dUMP + H2O <=> Deoxyuridine + Orthophosphate (R02102, EC 3.1.3.5). Catalysed by 5'-nucleotidase: GSU10_00730.
- Deoxyuridine => dUMP. ATP + Deoxyuridine <=> ADP + dUMP (R02099, EC 2.7.1.21). Catalysed by thymidine kinase: GSU10_04090.
- dCMP => Deoxycytidine. dCMP + H2O <=> Deoxycytidine + Orthophosphate (R01664, EC 3.1.3.5). Catalysed by 5'-nucleotidase: GSU10_00730.
- dCMP <=> dCDP. ATP + dCMP <=> ADP + dCDP (R01665, EC 2.7.4.25). Catalysed by CMP/dCMP kinase: cmk.
- dCTP => dUTP. dCTP + H2O <=> dUTP + Ammonia (R02325, EC 3.5.4.13). Catalysed by dCTP deaminase: GSU10_13050.
- dTMP => Thymidine. dTMP + H2O <=> Thymidine + Orthophosphate (R01569, EC 3.1.3.5). Catalysed by 5'-nucleotidase: GSU10_00730.
- Thymidine => dTMP. ATP + Thymidine <=> ADP + dTMP (R01567, EC 2.7.1.21). Catalysed by thymidine kinase: GSU10_04090.
- dTTP => dTMP. dTTP + H2O <=> dTMP + Diphosphate (R11323, EC 3.6.1.-). Catalysed by nucleoside triphosphate pyrophosphatase: GSU10_10590.
- Xanthine => Xanthosine 5'-phosphate. Xanthosine 5'-phosphate + Diphosphate <=> Xanthine + 5-Phospho-alpha-D-ribose 1-diphosphate (R02142, EC 2.4.2.8). Catalysed by hypoxanthine phosphoribosyltransferase: hpt.
- Xanthosine 5'-phosphate => Xanthosine. Xanthosine 5'-phosphate + H2O <=> Xanthosine + Orthophosphate (R02719, EC 3.1.3.5). Catalysed by 5'-nucleotidase: GSU10_00730.
- UTP => UMP. UTP + H2O <=> UMP + Diphosphate (R00662, EC 3.6.1.-). Catalysed by nucleoside triphosphate pyrophosphatase: GSU10_10590.
- CTP => CMP. CTP + H2O <=> CMP + Diphosphate (R00515, EC 3.6.1.-). Catalysed by nucleoside triphosphate pyrophosphatase: GSU10_10590.
- XTP => Xanthosine 5'-phosphate. XTP + H2O <=> Xanthosine 5'-phosphate + Diphosphate (R02720, EC 3.6.1.66). Catalysed by XTP/dITP diphosphohydrolase: rdgB (GSU10_04985).
- dIDP <=> dITP. ATP + dIDP <=> ADP + dITP (R03530, EC 2.7.4.6). Catalysed by nucleoside-diphosphate kinase: GSU10_07830.
- dITP => 2'-Deoxyinosine 5'-phosphate. dITP + H2O <=> 2'-Deoxyinosine 5'-phosphate + Diphosphate (R03531, EC 3.6.1.66). Catalysed by XTP/dITP diphosphohydrolase: rdgB.
- 2'-Deoxyinosine 5'-phosphate => Deoxyinosine. 2'-Deoxyinosine 5'-phosphate + H2O <=> Deoxyinosine + Orthophosphate (R12958, EC 3.1.3.5). Catalysed by 5'-nucleotidase: GSU10_00730.
- IDP <=> ITP. ATP + IDP <=> ADP + ITP (R00722, EC 2.7.4.6). Catalysed by nucleoside-diphosphate kinase: GSU10_07830.
- dAMP => Deoxyadenosine. dAMP + H2O <=> Deoxyadenosine + Orthophosphate (R02088, EC 3.1.3.5). Catalysed by 5'-nucleotidase: GSU10_00730.
- Deoxyadenosine => Deoxyinosine. Deoxyadenosine + H2O <=> Deoxyinosine + Ammonia (R02556, EC 3.5.4.4). Catalysed by adenosine deaminase: GSU10_10625.

## Modules complete in this genome
- Adenine ribonucleotide biosynthesis, IMP => ADP,ATP (M00049)
- Deoxyribonucleotide biosynthesis, ADP/GDP/CDP/UDP => dATP/dGTP/dCTP/dUTP (M00053)
- Pyrimidine deoxyribonucleotide biosynthesis, UDP => dTTP (M00938)
